PC (cumbof/muODE): mycobacterial sulfolipid biosynthesis
Organism: an organism or community that the file does not name
6 reactions and 1 gene.

1. Dodecanoyl-[acyl-carrier-protein] hydrolase (rxn06556_c0), EC 3.1.2.21
   H2O + Dodecanoyl-ACP -> H+ + ACP + ddca  (cytosol)
   Genes: CP102288_1_2479
   KEGG R04014; MetaNetX MNXR108591

2. fatty-acyl-ACP hydrolase (rxn08433_c0), EC 3.1.2.14
   H2O + Decanoyl-ACP -> H+ + ACP + Decanoate  (cytosol)
   KEGG R08158; MetaNetX MNXR111735

3. fatty-acyl-ACP hydrolase (rxn08434_c0), EC 3.1.2.14
   H2O + Myristoyl-ACP -> H+ + ACP + Myristic acid  (cytosol)
   KEGG R08159; MetaNetX MNXR111736

4. fatty-acyl-ACP hydrolase (rxn08438_c0), EC 3.1.2.14
   H2O + Octanoyl-ACP -> H+ + ACP + octanoate  (cytosol)
   KEGG R08157; MetaNetX MNXR111734

5. fatty-acyl-ACP hydrolase (rxn09456_c0), EC 3.1.2.14
   H2O + Octadecanoyl-ACP -> H+ + ACP + ocdca  (cytosol)

6. RXN-9548 (rxn34724_c0), EC 3.1.2.14
   H2O + Stearoyl-[acyl-carrier protein] -> H+ + ACP + ocdca  (cytosol)